One subsystem of FNEF8-bin_6_1_model_KBase_model (celawson87/reverseEcology), a genome-scale metabolic model of an organism or community that the file does not name: 4 reactions and 3 genes.
The model file names no subsystems; reactions are grouped by the subsystem or pathway that their identifiers have in BiGG, VMH, KEGG or MetaCyc, so a group may be only a fragment of its pathway.

1. rxn07266, EC 2.7.8.2
   CDPcholine + 1-Alkyl-2-acylglycerol ⇌ CMP + H+ + 1-Radyl-2-acyl-sn-glycero-3-phosphocholine  (cytosol_0)
   Genes: FNEF8-bin_6.genome.CDS.3266 or FNEF8-bin_6.genome.CDS.4155

2. rxn07261, EC 2.7.8.1
   CMP + 2 H+ + Plasmenylethanolamine ⇌ CDPethanolamine + 1-Alkenyl-2-acylglycerol  (cytosol_0)
   Genes: FNEF8-bin_6.genome.CDS.2606

3. CDPethanolamine 1 alkyl 2 acylglycerol ethanolaminephosphotransferase, EC 2.7.8.1
   CDPethanolamine + 1-Alkyl-2-acylglycerol ⇌ CMP + 2 H+ + 1-Alkyl-2-acylglycerophosphoethanolamine  (cytosol_0)
   Genes: FNEF8-bin_6.genome.CDS.2606

4. CDP-choline:1-alkyl-2-acetylglycerol cholinephosphotransferase, EC 2.7.8.2
   CDPcholine + 1-Alkyl-2-acetyl-sn-glycerol ⇌ CMP + H+ + 2-Acetyl-1-alkyl-sn-glycero-3-phosphocholine  (cytosol_0)
   Genes: FNEF8-bin_6.genome.CDS.4155 or FNEF8-bin_6.genome.CDS.3266

Subsystem: Ether lipid metabolism